Cardiolipin Biosynthesis CL(8:0/18:2(9Z,11Z)/i-19:0/i-21:0) (SMP0701948)

Organism: Rattus norvegicus
Category: Metabolite Pathway / Metabolic
Propagated by homology from SMP0241910

Summary:
Cardiolipin (CL) is an important component of the inner mitochondrial membrane where it constitutes about 20% of the total lipid composition. It is essential for the optimal function of numerous enzymes that are involved in mitochondrial energy metabolism (Wikipedia). Cardiolipin biosynthesis occurs mainly in the mitochondria, but there also exists an alternative synthesis route for CDP-diacylglycerol that takes place in the endoplasmic reticulum. This second route may supplement this pathway. All membrane-localized enzymes are coloured dark green in the image. First, dihydroxyacetone phosphate (or glycerone phosphate) from glycolysis is used by the cytosolic enzyme glycerol-3-phosphate dehydrogenase [NAD(+)] to synthesize sn-glycerol 3-phosphate. Second, the mitochondrial outer membrane enzyme glycerol-3-phosphate acyltransferase esterifies an acyl-group to the sn-1 position of sn-glycerol 3-phosphate to form 1-acyl-sn-glycerol 3-phosphate (lysophosphatidic acid or LPA). Third, the enzyme 1-acyl-sn-glycerol-3-phosphate acyltransferase converts LPA into phosphatidic acid (PA or 1,2-diacyl-sn-glycerol 3-phosphate) by esterifying an acyl-group to the sn-2 position of the glycerol backbone. PA is then transferred to the inner mitochondrial membrane to continue cardiolipin synthesis. Fourth, magnesium-dependent phosphatidate cytidylyltransferase catalyzes the conversion of PA into CDP-diacylglycerol. Fifth, CDP-diacylglycerol--glycerol-3-phosphate 3-phosphatidyltransferase synthesizes phosphatidylglycerophosphate (PGP). Sixth, phosphatidylglycerophosphatase and protein-tyrosine phosphatase dephosphorylates PGP to form phosphatidylglycerol (PG). Last, cardiolipin synthase catalyzes the synthesis of cardiolipin by transferring a phosphatidyl group from a second CDP-diacylglycerol to PG. It requires a divalent metal cation cofactor.

References:
PMID 15057822, PMID 22673903, PMID 15489334, PMID 15632090